Exchange and demand reactions in Limosilactobacillus reuteri
Subsystem of 1598.1606 (emmamglass/ProbioticsAndWomensHealth), a genome-scale metabolic model of Limosilactobacillus reuteri. It holds 50 reactions.

Boundary reactions, extracellular, both ways: Pyridoxol; Cl-; Folate; Co2+; L-Methionine; L-Tyrosine; Citrulline; Sulfate; Deoxycytidine; Thyminose; Nicotinamide; L-Cysteine; L-Valine; BIOT; L-Leucine; Trithionate; L-Histidine; Deoxyadenosine; Thiamin; L-Tryptophan; PAN; Deoxyuridine; Nitrate; Mg; Mn2+; Phosphate; L-Proline; Na+; L-Alanine; Fe2+; K+; L-Phenylalanine; Riboflavin; Ca2+; H+; Nitrite; H2O; Menaquinol 8; L-Arginine; L-Asparagine; L-Aspartate; L-Glutamine; L-Glutamate; Glycine; L-Isoleucine; L-Lysine; L-Serine; L-Threonine; D-Glucose.

Boundary reactions, cytosol, leaves the system: Biomass.